Organism: Saccharomyces cerevisiae
Category: Metabolic

Steps:
1. Hydrogen Ion + Glycerone phosphate + NADPH => NADP + Glycerol 3-phosphate
2. (2E)-Hexadecenoyl-CoA + Glycerol 3-phosphate => Coenzyme A + 1-palmitoylglycerol 3-phosphate; enzyme: Glycerol-3-phosphate O-acyltransferase (GPT2, SCT1)
3. Palmityl-CoA + 1-palmitoylglycerol 3-phosphate => Coenzyme A + PA(12:0/18:0); enzyme: oleoyl-CoA: lysophosphatidate acyltransferase (LOA1, ALE1, TGL4, SLC1, TGL5)
4. Transport: PA(12:0/18:0) [Endoplasmic Reticulum] => PA(12:0/18:0) [Mitochondrial Outer Membrane]; transporter: ERMES COMPLEX (MMM1, MDM12, MDM10, MDM34)
5. Transport: PA(12:0/18:0) [Mitochondrial Outer Membrane] => PA(12:0/18:0) [Inner Membrane]; transporter: Ups1/Mdm35p heterodimer (UPS1, MDM35)
6. PA(12:0/18:0) + Cytidine triphosphate + Hydrogen Ion => CDP-DG(12:0/18:0) + Pyrophosphate; enzyme: Phosphatidate cytidylyltransferase (CDS1, TAM41); EC 2.7.7.41
7. CDP-DG(12:0/18:0) + Glycerol 3-phosphate => Cytidine monophosphate + Hydrogen Ion + PGP(12:0/18:0); enzyme: CDP-diacylglycerol--glycerol-3-phosphate 3-phosphatidyltransferase (PGS1); EC 2.7.8.5
8. Water + PGP(12:0/18:0) => PG(12:0/18:0) + Phosphate; enzyme: Phosphatidylglycerophosphatase GEP4, mitochondrial (GEP4); EC 3.1.3.27
9. CDP-DG(18:1(9Z)/20:1(13Z)) + PG(12:0/18:0) => Cytidine monophosphate + CL(12:0/18:0/18:1(9Z)/20:1(13Z)) + Hydrogen Ion; enzyme: Cardiolipin synthase (CMP-forming) (CRD1); EC 2.7.8.41
10. CL(12:0/18:0/18:1(9Z)/20:1(13Z)) => CL(12:0/18:0/18:1(9Z)/20:1(13Z)) (the change is not specified)
11. CL(12:0/18:0/18:1(9Z)/20:1(13Z)) => 1-MLCL(0:0/16:0/16:0/16:0); enzyme: lipase Cldp1 (CENPK1137D_3078)
12. 1-MLCL(0:0/16:0/16:0/16:0) => 2-MLCL(16:0/16:0/16:0/0:0)
13. 2-MLCL(16:0/16:0/16:0/0:0) => 2-MLCL(16:0/16:0/16:0/0:0) (the change is not specified)
14. 2-MLCL(16:0/16:0/16:0/0:0) => CL(12:0/18:0/18:1(9Z)/20:1(13Z)); enzyme: transacylase Taz1p (CENPK1137D_1833)

Proteins:
Glycerol-3-phosphate O-acyltransferase 2 (GPT2, P36148); Glycerol-3-phosphate O-acyltransferase 1 (SCT1, P32784); acyl-CoA:lyso-phospholipid acyltransferase (ALE1, Q08548); Probable 1-acyl-sn-glycerol-3-phosphate acyltransferase (SLC1, P33333); Lipase 4 (TGL4, P36165); Lysophosphatidic acid:oleoyl-CoA acyltransferase 1 (LOA1, Q06508); Lipase 5 (TGL5, Q12043); CDP-diacylglycerol--glycerol-3-phosphate 3-phosphatidyltransferase (PGS1, P25578); Phosphatidate cytidylyltransferase, mitochondrial (TAM41, P53230); Phosphatidylglycerophosphatase GEP4, mitochondrial (GEP4, P38812); Protein UPS1, mitochondrial (UPS1, Q05776); Mitochondrial distribution and morphology protein 34 (MDM34, P53083); Phosphatidate cytidylyltransferase (CDS1, P38221); Mitochondrial distribution and morphology protein 35 (MDM35, O60200); Maintenance of mitochondrial morphology protein 1 (MMM1, P41800); Mitochondrial distribution and morphology protein 10 (MDM10, P18409); Mitochondrial distribution and morphology protein 12 (MDM12, Q92328); Cardiolipin synthase (CMP-forming) (CRD1, Q07560); lipase Cldp1 (CENPK1137D_3078, N1P9W4); transacylase Taz1p (CENPK1137D_1833, N1NWI7)

Metabolites:
(2E)-Hexadecenoyl-CoA; 1-MLCL(0:0/16:0/16:0/16:0); 1-palmitoylglycerol 3-phosphate; 2-MLCL(16:0/16:0/16:0/0:0); CDP-DG(12:0/18:0); CDP-DG(18:1(9Z)/20:1(13Z)); CL(12:0/18:0/18:1(9Z)/20:1(13Z)); Coenzyme A; Cytidine monophosphate; Cytidine triphosphate; Glycerol 3-phosphate; Glycerone phosphate; Hydrogen Ion; NADP; NADPH; PA(12:0/18:0); PG(12:0/18:0); PGP(12:0/18:0); Palmityl-CoA; Phosphate; Pyrophosphate; Water

Summary:
The biosynthesis of cardiolipin (CL) begins in the endoplasmic reticulum. Glycerone phosphate interacts with an NADPH resulting in the release of NADP and glycerol 3-phosphate. Glycerol 3-phosphate reacts with glycerol-3-phosphate O-acyltransferase resulting in the release of 1-acyl-sn-glycerol 3-phosphate (lysophosphatidic acid or LysoPA). The resulting compound reacts with an acyl-CoA via lysophosphatidate acyltransferase, resulting in the release of a phosphatidic acid (PA or 1,2-diacyl-sn-glycerol 3-phosphate). Phosphatidic acid is transported to the mitochondrial outer membrane. Once in, it gets transported into the mitochondrial inner membrane. The phosphatidic acid reacts with cytidine triphosphate through a phosphatidate cytidyltransferase resulting in the release of a CDP-diacylglycerol (CDP-DG). The resulting compound reacts with a glycerol 3-phosphate through a CDP-diacylglycerol-glycerol-3-phosphate 3-phosphatidyltransferase resulting in the release of cytidine monophosphate and phosphatidylglycerophosphate (PGP). PGP reacts with phosphatidylglycerophosphatase GEP4 resulting in the release of phosphatidylglycerol (PG). PG reacts with a CDP-DG through a cardiolipin synthase resulting in the release of CL and cytidine monophosphate. Cardiolipin remodelling begins with the removal of an acyl chain to form 1-monolysocardiolipin (1-MLCL) via the lipase Cld1p. This is followed by the enzyme Taz1p transferring an acyl chain from a phospholipid (e.g. phosphatidylcholine) to reform cardiolipin.

Pathway: Cardiolipin Biosynthesis CL(12:0/18:0/18:1(9Z)/20:1(13Z)) (SMP0007074, PW007932)